# Metabolic pathways - Endosymbiont of Sipalinus gigas
KEGG pathway eof01100
Organism: Endosymbiont of Sipalinus gigas (Prokaryotes > Bacteria > other Gammaproteobacteria > Nardonella)
Projected from a reference pathway through KEGG orthologs, so not all of it need apply to this organism.
Only part of this genome's gene assignments is listed here.
Class: Pathway map

Shikimate pathway, phosphoenolpyruvate + erythrose-4P => chorismate (module M00022, complete in this genome)
1) Phosphoenolpyruvate + D-Erythrose 4-phosphate <=> 2-Dehydro-3-deoxy-D-arabino-heptonate 7-phosphate. Phosphoenolpyruvate + D-Erythrose 4-phosphate + H2O <=> 2-Dehydro-3-deoxy-D-arabino-heptonate 7-phosphate + Orthophosphate (R01826, EC 2.5.1.54). Catalysed by 3-deoxy-7-phosphoheptulonate synthase: aroF (NARSGI1_00620).
2) 2-Dehydro-3-deoxy-D-arabino-heptonate 7-phosphate <=> 3-Dehydroquinate. 2-Dehydro-3-deoxy-D-arabino-heptonate 7-phosphate <=> 3-Dehydroquinate + Orthophosphate (R03083, EC 4.2.3.4). Catalysed by 3-dehydroquinate synthase: aroB (NARSGI1_00570).
3) 3-Dehydroquinate <=> 3-Dehydroshikimate. 3-Dehydroquinate <=> 3-Dehydroshikimate + H2O (R03084, EC 4.2.1.10). Catalysed by 3-dehydroquinate dehydratase II: aroQ (NARSGI1_01420).
4) 3-Dehydroshikimate <=> Shikimate. Shikimate + NADP+ <=> 3-Dehydroshikimate + NADPH + H+ (R02413, EC 1.1.1.25). Catalysed by shikimate dehydrogenase: aroE (NARSGI1_00840).
5) Shikimate <=> Shikimate 3-phosphate. ATP + Shikimate <=> ADP + Shikimate 3-phosphate (R02412, EC 2.7.1.71). Catalysed by shikimate kinase: aroK (NARSGI1_00580).
6) Shikimate 3-phosphate <=> 5-O-(1-Carboxyvinyl)-3-phosphoshikimate. Phosphoenolpyruvate + Shikimate 3-phosphate <=> Orthophosphate + 5-O-(1-Carboxyvinyl)-3-phosphoshikimate (R03460, EC 2.5.1.19). Catalysed by 3-phosphoshikimate 1-carboxyvinyltransferase: aroA (NARSGI1_00060).
7) 5-O-(1-Carboxyvinyl)-3-phosphoshikimate <=> Chorismate. 5-O-(1-Carboxyvinyl)-3-phosphoshikimate <=> Chorismate + Orthophosphate (R01714, EC 4.2.3.5). Catalysed by chorismate synthase: aroC (NARSGI1_01710).

Tyrosine biosynthesis, chorismate => HPP => tyrosine (module M00025, partly present)
1) Chorismate <=> Prephenate (R01715, EC 5.4.99.5). Catalysed by chorismate mutase / prephenate dehydrogenase: tyrA (NARSGI1_00610).
2) Prephenate <=> 3-(4-Hydroxyphenyl)pyruvate. Prephenate + NAD+ <=> 3-(4-Hydroxyphenyl)pyruvate + CO2 + NADH + H+ (R01728, EC 1.3.1.12). Catalysed by chorismate mutase / prephenate dehydrogenase: tyrA.
3) 3-(4-Hydroxyphenyl)pyruvate <=> L-Tyrosine. Reaction R00734.

Further reactions
- D-Glyceraldehyde 3-phosphate <=> Glycerone phosphate (R01015, EC 5.3.1.1). Catalysed by triosephosphate isomerase (TIM): tpiA (NARSGI1_01880).
- D-Fructose 6-phosphate + D-Glyceraldehyde 3-phosphate <=> D-Erythrose 4-phosphate + D-Xylulose 5-phosphate (R01067, EC 2.2.1.1). Catalysed by transketolase: tktA (NARSGI1_02170).
- Sedoheptulose 7-phosphate + D-Glyceraldehyde 3-phosphate <=> D-Ribose 5-phosphate + D-Xylulose 5-phosphate (R01641, EC 2.2.1.1). Catalysed by transketolase: tktA.
- L-Glutamate <=> L-Glutamyl-tRNA(Glu). tRNA(Glu) + L-Glutamate + ATP <=> L-Glutamyl-tRNA(Glu) + Diphosphate + AMP (R05578, EC 6.1.1.17). Catalysed by glutamyl-tRNA synthetase: gltX (NARSGI1_02220).
- UDP-N-acetyl-alpha-D-glucosamine <=> UDP-N-acetyl-3-(1-carboxyvinyl)-D-glucosamine. Phosphoenolpyruvate + UDP-N-acetyl-alpha-D-glucosamine <=> UDP-N-acetyl-3-(1-carboxyvinyl)-D-glucosamine + Orthophosphate (R00660, EC 2.5.1.7). Catalysed by UDP-N-acetylglucosamine 1-carboxyvinyltransferase: murA (NARSGI1_01630).
- UDP-N-acetyl-3-(1-carboxyvinyl)-D-glucosamine <=> UDP-N-acetylmuramate. UDP-N-acetylmuramate + NAD+ <=> UDP-N-acetyl-3-(1-carboxyvinyl)-D-glucosamine + NADH + H+ (R03191, EC 1.3.1.98). Catalysed by UDP-N-acetylmuramate dehydrogenase: murB (NARSGI1_00670).
- UDP-N-acetyl-3-(1-carboxyvinyl)-D-glucosamine <=> UDP-N-acetylmuramate. UDP-N-acetylmuramate + NADP+ <=> UDP-N-acetyl-3-(1-carboxyvinyl)-D-glucosamine + NADPH + H+ (R03192, EC 1.3.1.98). Catalysed by UDP-N-acetylmuramate dehydrogenase: murB.
- AMP <=> ADP. ATP + AMP <=> 2 ADP (R00127, EC 2.7.4.3). Catalysed by adenylate kinase: adk (NARSGI1_01730).
- Phosphatidylserine <=> Phosphatidylethanolamine. Phosphatidylserine <=> Phosphatidylethanolamine + CO2 (R02055, EC 4.1.1.65). Catalysed by phosphatidylserine decarboxylase: psd (NARSGI1_01940).
- Tetrahydrofolate <=> 10-Formyltetrahydrofolate. L-Methionyl-tRNA + 10-Formyltetrahydrofolate <=> Tetrahydrofolate + N-Formylmethionyl-tRNA (R03940, EC 2.1.2.9). Catalysed by methionyl-tRNA formyltransferase: fmt (NARSGI1_00860).
- dADP <=> dAMP. ATP + dAMP <=> ADP + dADP (R01547, EC 2.7.4.3). Catalysed by adenylate kinase: adk.
- Dimethylallyl diphosphate <=> tRNA containing 6-isopentenyladenosine. Dimethylallyl diphosphate + tRNA adenine <=> Diphosphate + tRNA containing 6-isopentenyladenosine (R01122, EC 2.5.1.75). Catalysed by tRNA dimethylallyltransferase: miaA (NARSGI1_01980).
- Thiamin diphosphate <=> Thiamin triphosphate. Thiamin diphosphate + ADP <=> Thiamin triphosphate + AMP (R11319, EC 2.7.4.3). Catalysed by adenylate kinase: adk.
- meso-2,6-Diaminoheptanedioate <=> UDP-N-acetylmuramoyl-L-alanyl-gamma-D-glutamyl-meso-2,6-diaminopimelate. ATP + UDP-N-acetylmuramoyl-L-alanyl-D-glutamate + meso-2,6-Diaminoheptanedioate <=> ADP + Orthophosphate + UDP-N-acetylmuramoyl-L-alanyl-gamma-D-glutamyl-meso-2,6-diaminopimelate (R02788, EC 6.3.2.13). Catalysed by UDP-N-acetylmuramoyl-L-alanyl-D-glutamate--2,6-diaminopimelate ligase: murE (NARSGI1_00140).
- UDP-N-acetylmuramoyl-L-alanyl-gamma-D-glutamyl-meso-2,6-diaminopimelate <=> UDP-N-acetylmuramoyl-L-alanyl-D-glutamyl-6-carboxy-L-lysyl-D-alanyl-D-alanine. ATP + UDP-N-acetylmuramoyl-L-alanyl-gamma-D-glutamyl-meso-2,6-diaminopimelate + D-Alanyl-D-alanine <=> ADP + Orthophosphate + UDP-N-acetylmuramoyl-L-alanyl-D-glutamyl-6-carboxy-L-lysyl-D-alanyl-D-alanine (R04617, EC 6.3.2.10). Catalysed by UDP-N-acetylmuramoyl-tripeptide--D-alanyl-D-alanine ligase: murF (NARSGI1_00150).
- UDP-N-acetylmuramoyl-L-alanyl-D-glutamyl-6-carboxy-L-lysyl-D-alanyl-D-alanine <=> Undecaprenyl-diphospho-N-acetylmuramoyl-L-alanyl-D-glutamyl-meso-2,6-diaminopimeloyl-D-alanyl-D-alanine. UDP-N-acetylmuramoyl-L-alanyl-D-glutamyl-6-carboxy-L-lysyl-D-alanyl-D-alanine + di-trans,poly-cis-Undecaprenyl phosphate <=> UMP + Undecaprenyl-diphospho-N-acetylmuramoyl-L-alanyl-D-glutamyl-meso-2,6-diaminopimeloyl-D-alanyl-D-alanine (R05630, EC 2.7.8.13). Catalysed by phospho-N-acetylmuramoyl-pentapeptide-transferase: mraY (NARSGI1_00160).
- Undecaprenyl-diphospho-N-acetylmuramoyl-L-alanyl-D-glutamyl-meso-2,6-diaminopimeloyl-D-alanyl-D-alanine <=> Undecaprenyl-diphospho-N-acetylmuramoyl-(N-acetylglucosamine)-L-alanyl-D-glutamyl-meso-2,6-diaminopimeloyl-D-alanyl-D-alanine. Undecaprenyl-diphospho-N-acetylmuramoyl-L-alanyl-D-glutamyl-meso-2,6-diaminopimeloyl-D-alanyl-D-alanine + UDP-N-acetyl-alpha-D-glucosamine <=> Undecaprenyl-diphospho-N-acetylmuramoyl-(N-acetylglucosamine)-L-alanyl-D-glutamyl-meso-2,6-diaminopimeloyl-D-alanyl-D-alanine + UDP (R05032, EC 2.4.1.227). Catalysed by UDP-N-acetylglucosamine--N-acetylmuramyl-(pentapeptide) pyrophosphoryl-undecaprenol N-acetylglucosamine transferase: murG (NARSGI1_00190).
- UDP-N-acetylmuramoyl-L-alanine <=> UDP-N-acetylmuramoyl-L-alanyl-D-glutamate. ATP + UDP-N-acetylmuramoyl-L-alanine + D-Glutamate <=> ADP + Orthophosphate + UDP-N-acetylmuramoyl-L-alanyl-D-glutamate (R02783, EC 6.3.2.9). Catalysed by UDP-N-acetylmuramoylalanine--D-glutamate ligase: murD (NARSGI1_00170).
- UDP-N-acetylmuramoyl-L-alanyl-gamma-D-glutamyl-L-lysine <=> UDPMurNAc(oyl-L-Ala-D-gamma-Glu-L-Lys-D-Ala-D-Ala). ATP + UDP-N-acetylmuramoyl-L-alanyl-gamma-D-glutamyl-L-lysine + D-Alanyl-D-alanine <=> ADP + Orthophosphate + UDPMurNAc(oyl-L-Ala-D-gamma-Glu-L-Lys-D-Ala-D-Ala) (R04573, EC 6.3.2.10). Catalysed by UDP-N-acetylmuramoyl-tripeptide--D-alanyl-D-alanine ligase: murF.
- UDPMurNAc(oyl-L-Ala-D-gamma-Glu-L-Lys-D-Ala-D-Ala) <=> MurAc(oyl-L-Ala-D-gamma-Glu-L-Lys-D-Ala-D-Ala)-diphospho-undecaprenol. UDPMurNAc(oyl-L-Ala-D-gamma-Glu-L-Lys-D-Ala-D-Ala) + di-trans,poly-cis-Undecaprenyl phosphate <=> UMP + MurAc(oyl-L-Ala-D-gamma-Glu-L-Lys-D-Ala-D-Ala)-diphospho-undecaprenol (R05629, EC 2.7.8.13). Catalysed by phospho-N-acetylmuramoyl-pentapeptide-transferase: mraY.
- MurAc(oyl-L-Ala-D-gamma-Glu-L-Lys-D-Ala-D-Ala)-diphospho-undecaprenol <=> Undecaprenyl-diphospho-N-acetylmuramoyl-(N-acetylglucosamine)-L-alanyl-gamma-D-glutamyl-L-lysyl-D-alanyl-D-alanine. MurAc(oyl-L-Ala-D-gamma-Glu-L-Lys-D-Ala-D-Ala)-diphospho-undecaprenol + UDP-N-acetyl-alpha-D-glucosamine <=> Undecaprenyl-diphospho-N-acetylmuramoyl-(N-acetylglucosamine)-L-alanyl-gamma-D-glutamyl-L-lysyl-D-alanyl-D-alanine + UDP (R05662, EC 2.4.1.227). Catalysed by UDP-N-acetylglucosamine--N-acetylmuramyl-(pentapeptide) pyrophosphoryl-undecaprenol N-acetylglucosamine transferase: murG.
- UDP-N-acetylmuramoyl-L-alanine <=> UDP-N-acetylmuramate. ATP + UDP-N-acetylmuramate + L-Alanine <=> ADP + Orthophosphate + UDP-N-acetylmuramoyl-L-alanine (R03193, EC 6.3.2.8). Catalysed by UDP-N-acetylmuramate--alanine ligase: murC (NARSGI1_00200).
- L-Selenocysteine <=> L-Alanine + Hydrogen selenide. L-Selenocysteine + Reduced acceptor <=> Hydrogen selenide + L-Alanine + Acceptor (R03599, EC 4.4.1.16). Catalysed by cysteine desulfurase / selenocysteine lyase: sufS (NARSGI1_00820).
- Glutaminyl-tRNA <=> L-Glutamine. ATP + L-Glutamine + tRNA(Gln) <=> AMP + Diphosphate + Glutaminyl-tRNA (R03652, EC 6.1.1.18). Catalysed by glutaminyl-tRNA synthetase: glnS (NARSGI1_01470).
- L-Selenomethionine <=> Selenomethionyl-tRNA(Met). ATP + L-Selenomethionine + tRNA(Met) <=> AMP + Diphosphate + Selenomethionyl-tRNA(Met) (R04773, EC 6.1.1.10). Catalysed by methionyl-tRNA synthetase: metG (NARSGI1_00430).

Other genes on the map
- ftsI (NARSGI1_00130): cell division protein FtsI (penicillin-binding protein 3) [K03587; EC 3.4.16.4]
- mrcB (NARSGI1_01380): penicillin-binding protein 1B [K05365; EC 2.4.99.28, 3.4.16.4]

Modules complete in this genome
- Shikimate pathway, phosphoenolpyruvate + erythrose-4P => chorismate (M00022)
